One subsystem of Ricinus_communis_SEED_model (dengxiao01/model_contorl), a genome-scale metabolic model of Ricinus communis: 45 reactions and 75 genes.
The model file names no subsystems; reactions are grouped by the subsystem or pathway that their identifiers have in BiGG, VMH, KEGG or MetaCyc, so a group may be only a fragment of its pathway.

1. pyruvate thiamin diphosphate acetaldehydetransferase decarboxylating d0, EC 1.2.4.1, 2.2.1.6, 4.1.1.1
   Pyruvate + TPP + H+ -> CO2 + 2-Hydroxyethyl-ThPP  (stroma_0)
   Genes: (30076.m004445 or 29736.m002097) or (30128.m009036 or 29693.m001991)

2. pyruvate thiamin diphosphate acetaldehydetransferase decarboxylating m0, EC 1.2.4.1, 2.2.1.6, 4.1.1.1
   Pyruvate + TPP + H+ -> CO2 + 2-Hydroxyethyl-ThPP  (mitochondria_0)
   Genes: (30076.m004445 or 29736.m002097) or (30128.m009036 or 29693.m001991)

3. ATP pyruvate 2 O phosphotransferase d0, EC 2.7.1.40
   ATP + Pyruvate <-> ADP + Phosphoenolpyruvate + H+  (stroma_0)
   Genes: 30131.m07299 or 29815.m000503 or 29827.m002563 or 28842.m000927 or 28448.m000357 or 29950.m001161 or 30169.m006558 or 29844.m003195

4. 2 phospho D glycerate hydro lyase phosphoenolpyruvate forming d0, EC 4.2.1.11
   2-Phospho-D-glycerate <-> H2O + Phosphoenolpyruvate  (stroma_0)
   Genes: 30147.m014180 or 29751.m001807 or 29092.m000447 or 30174.m009039

5. ATP oxaloacetate carboxy lyase transphosphorylatingphosphoenolpyruvate forming, EC 4.1.1.49
   ATP + Oxaloacetate -> ADP + CO2 + Phosphoenolpyruvate  (cytosol_0)
   Genes: 28179.m000466 or 30170.m013617 or 28179.m000470

6. ATP pyruvate 2 O phosphotransferase, EC 2.7.1.40
   ATP + Pyruvate <-> ADP + Phosphoenolpyruvate + H+  (cytosol_0)
   Genes: 30131.m07299 or 29815.m000503 or 29827.m002563 or 28842.m000927 or 28448.m000357 or 29950.m001161 or 30169.m006558 or 29844.m003195

7. 2 phospho D glycerate hydro lyase phosphoenolpyruvate forming, EC 4.2.1.11
   2-Phospho-D-glycerate <-> H2O + Phosphoenolpyruvate  (cytosol_0)
   Genes: 30147.m014180 or 29751.m001807 or 29092.m000447 or 30174.m009039

8. ATP oxaloacetate carboxy lyase transphosphorylatingphosphoenolpyruvate forming n0, EC 4.1.1.49
   ATP + Oxaloacetate -> ADP + CO2 + Phosphoenolpyruvate  (nucleus_0)
   Genes: 28179.m000466 or 30170.m013617 or 28179.m000470

9. 2 phospho D glycerate hydro lyase phosphoenolpyruvate forming n0, EC 4.2.1.11
   2-Phospho-D-glycerate <-> H2O + Phosphoenolpyruvate  (nucleus_0)
   Genes: 30147.m014180 or 29751.m001807 or 29092.m000447 or 30174.m009039

10. (S)-Lactate:NAD+ oxidoreductase, EC 1.1.1.27
   NAD + L-Lactate <-> NADH + Pyruvate + H+  (cytosol_0)
   Genes: 29636.m000768 or 29636.m000769

11. Acetaldehyde:NAD+ oxidoreductase, EC 1.2.1.3, 1.2.1.5
   H2O + NAD + Acetaldehyde -> NADH + Acetate + 2 H+  (stroma_0)
   Genes: 29648.m002023 or 29631.m000995 or 30147.m013974

12. Acetate:CoA ligase (AMP-forming), EC 6.2.1.1
   ATP + CoA + Acetate -> PPi + AMP + Acetyl-CoA + H+  (stroma_0)
   Genes: 30131.m006926

13. Acetaldehyde:NAD+ oxidoreductase, EC 1.2.1.3, 1.2.1.5
   H2O + NAD + Acetaldehyde -> NADH + Acetate + 2 H+  (mitochondria_0)
   Genes: 29648.m002023 or 29631.m000995 or 30147.m013974

14. Ethanol:NAD+ oxidoreductase, EC 1.1.1.1, 1.1.1.71
   NAD + Ethanol <-> NADH + H+ + Acetaldehyde  (cytosol_0)
   Genes: 28978.m000042 or 28353.m000053 or 27985.m000885 or 29801.m003094 or 27985.m000881 or 28109.m000042 or 29970.m000989 or 30068.m002628 or 28109.m000044 or 27436.m000284

15. Acetaldehyde:NAD+ oxidoreductase, EC 1.2.1.3, 1.2.1.5
   H2O + NAD + Acetaldehyde -> NADH + Acetate + 2 H+  (cytosol_0)
   Genes: 29648.m002023 or 29631.m000995 or 30147.m013974

16. D glyceraldehyde 3 phosphate aldose ketose isomerase m0, EC 5.3.1.1
   Glyceraldehyde3-phosphate <-> Glycerone-phosphate  (mitochondria_0)
   Genes: 27383.m000156 or 29711.m000323

17. D-Glyceraldehyde-3-phosphate:NAD+ oxidoreductase(phosphorylating), EC 1.2.1.12, 1.2.1.59
   NAD + Phosphate + Glyceraldehyde3-phosphate <-> NADH + H+ + 1,3-Bisphospho-D-glycerate  (mitochondria_0)
   Genes: 30170.m013796 or 30147.m013783 or 30190.m010986 or 30169.m006270 or 30131.m006931

18. D-Glyceraldehyde-3-phosphate:NAD+ oxidoreductase(phosphorylating), EC 1.2.1.12, 1.2.1.59
   NAD + Phosphate + Glyceraldehyde3-phosphate <-> NADH + H+ + 1,3-Bisphospho-D-glycerate  (nucleus_0)
   Genes: 30170.m013796 or 30147.m013783 or 30190.m010986 or 30169.m006270 or 30131.m006931

19. 2-Phospho-D-glycerate 2,3-phosphomutase, EC 5.4.2.1, 5.4.2.11, 5.4.2.12
   2-Phospho-D-glycerate <-> 3-Phosphoglycerate  (cytosol_0)
   Genes: (30073.m002196 or 30167.m000859) or (30073.m002196 or 30167.m000859)

20. ATP:3-phospho-D-glycerate 1-phosphotransferase, EC 2.7.2.3
   ATP + 3-Phosphoglycerate <-> ADP + 1,3-Bisphospho-D-glycerate  (cytosol_0)
   Genes: 30169.m006297 or 30169.m006296

21. D-Glyceraldehyde-3-phosphate:NAD+ oxidoreductase(phosphorylating), EC 1.2.1.12, 1.2.1.59
   NAD + Phosphate + Glyceraldehyde3-phosphate <-> NADH + H+ + 1,3-Bisphospho-D-glycerate  (cytosol_0)
   Genes: 30170.m013796 or 30147.m013783 or 30190.m010986 or 30169.m006270 or 30131.m006931

22. 2-Phospho-D-glycerate 2,3-phosphomutase, EC 5.4.2.1, 5.4.2.11, 5.4.2.12
   2-Phospho-D-glycerate <-> 3-Phosphoglycerate  (stroma_0)
   Genes: 29908.m005996

23. ATP:3-phospho-D-glycerate 1-phosphotransferase, EC 2.7.2.3
   ATP + 3-Phosphoglycerate <-> ADP + 1,3-Bisphospho-D-glycerate  (stroma_0)
   Genes: 30169.m006297 or 30169.m006296

24. D-Glyceraldehyde-3-phosphate:NAD+ oxidoreductase(phosphorylating), EC 1.2.1.12, 1.2.1.59
   NAD + Phosphate + Glyceraldehyde3-phosphate <-> NADH + H+ + 1,3-Bisphospho-D-glycerate  (stroma_0)
   Genes: 30170.m013796 or 30147.m013783 or 30190.m010986 or 30169.m006270 or 30131.m006931

25. D-Glyceraldehyde-3-phosphate:NADP+ oxidoreductase(phosphorylating), EC 1.2.1.13, 1.2.1.59
   NADP + Phosphate + Glyceraldehyde3-phosphate <-> NADPH + H+ + 1,3-Bisphospho-D-glycerate  (stroma_0)
   Genes: 30170.m013796 or 30131.m006931

26. ATP beta D glucose 6 phosphotransferase m0, EC 2.7.1.1, 2.7.1.2
   ATP + beta-D-Glucose -> ADP + H+ + beta-D-Glucose 6-phosphate  (mitochondria_0)
   Genes: 30146.m003501 or 29912.m005437 or 30169.m006483

27. beta-D-Glucose 6-phosphate ketol-isomerase, EC 5.3.1.9
   beta-D-Glucose 6-phosphate <-> D-fructose-6-phosphate  (stroma_0)
   Genes: 29908.m006236 or 30170.m014025

28. ATP:alpha-D-glucose 6-phosphotransferase, EC 2.7.1.1, 2.7.1.2
   ATP + ALPHA-D-GLUCOSE -> ADP + H+ + 6-O-phosphonato-alpha-D-glucopyranose  (mitochondria_0)
   Genes: 30146.m003501 or 29912.m005437 or 30169.m006483

29. phosphoglucose mutase, EC 5.4.2.2
   Glucose-1-phosphate <-> 6-O-phosphonato-alpha-D-glucopyranose  (cytosol_0)
   Genes: 30147.m014138 or 29692.m000529

30. alpha-D-Glucose 6-phosphate phosphohydrolase, EC 3.1.3.9
   H2O + 6-O-phosphonato-alpha-D-glucopyranose <-> Phosphate + ALPHA-D-GLUCOSE  (cytosol_0)
   Genes: 29628.m000768 or 29794.m003415

31. alpha D Glucose 6 phosphate ketol isomerase, EC 5.3.1.9
   6-O-phosphonato-alpha-D-glucopyranose <-> 6-O-phosphonato-beta-D-fructofuranose  (cytosol_0)
   Genes: 29908.m006236 or 30170.m014025

32. ATP D fructose 6 phosphate 1 phosphotransferase, EC 2.7.1.11
   ATP + 6-O-phosphonato-beta-D-fructofuranose -> ADP + H+ + 1,6-di-O-phosphonato-beta-D-fructofuranose  (cytosol_0)
   Genes: 30146.m003489 or 29794.m003374 or 30147.m014328 or 29912.m005351 or 29836.m000568 or 27749.m000346

33. beta D fructose 1 6 bisphosphate D glyceraldehyde 3 phosphate lyase glycerone phosphate forming, EC 4.1.2.13
   1,6-di-O-phosphonato-beta-D-fructofuranose <-> Glycerone-phosphate + Glyceraldehyde3-phosphate  (cytosol_0)
   Genes: 28623.m000391 or 30154.m001149 or 30131.m007128 or 29988.m000122 or 29660.m000779 or 29092.m000460

34. D glyceraldehyde 3 phosphate aldose ketose isomerase, EC 5.3.1.1
   Glyceraldehyde3-phosphate <-> Glycerone-phosphate  (cytosol_0)
   Genes: 27383.m000156 or 29711.m000323

35. D-glyceraldehyde 3-phosphate:NADP+ oxidoreductase, EC 1.2.1.9
   H2O + NADP + Glyceraldehyde3-phosphate -> NADPH + 2 H+ + 3-Phosphoglycerate  (cytosol_0)
   Genes: 29737.m001211 or 30110.m000729 or 27519.m000110 or 29848.m004549

36. beta D Fructose 1 6 bisphosphate 1 phosphohydrolase, EC 3.1.3.11
   H2O + 1,6-di-O-phosphonato-beta-D-fructofuranose <-> Phosphate + 6-O-phosphonato-beta-D-fructofuranose  (cytosol_0)
   Genes: 29576.m000229 or 29506.m000172 or 27798.m000608

37. glucose-6-phosphate isomerase, putative, EC 5.1.3.15
   6-O-phosphonato-alpha-D-glucopyranose <-> beta-D-Glucose 6-phosphate  (cytosol_0)
   Genes: unknown gene

38. beta-D-Glucose 6-phosphate ketol-isomerase, EC 5.3.1.9
   beta-D-Glucose 6-phosphate <-> D-fructose-6-phosphate  (cytosol_0)
   Genes: 29908.m006236 or 30170.m014025

39. phosphoglucose mutase d0, EC 5.4.2.2
   Glucose-1-phosphate <-> 6-O-phosphonato-alpha-D-glucopyranose  (stroma_0)
   Genes: 30147.m014138 or 29692.m000529

40. alpha-D-Glucose 6-phosphate phosphohydrolase, EC 3.1.3.9
   H2O + 6-O-phosphonato-alpha-D-glucopyranose <-> Phosphate + ALPHA-D-GLUCOSE  (stroma_0)
   Genes: 29628.m000768 or 29794.m003415

41. alpha D Glucose 6 phosphate ketol isomerase d0, EC 5.3.1.9
   6-O-phosphonato-alpha-D-glucopyranose <-> 6-O-phosphonato-beta-D-fructofuranose  (stroma_0)
   Genes: 29908.m006236 or 30170.m014025

42. ATP D fructose 6 phosphate 1 phosphotransferase d0, EC 2.7.1.11
   ATP + 6-O-phosphonato-beta-D-fructofuranose -> ADP + H+ + 1,6-di-O-phosphonato-beta-D-fructofuranose  (stroma_0)
   Genes: 30146.m003489 or 29794.m003374 or 30147.m014328 or 29912.m005351 or 29836.m000568 or 27749.m000346

43. beta D fructose 1 6 bisphosphate D glyceraldehyde 3 phosphate lyase glycerone phosphate forming d0, EC 4.1.2.13
   1,6-di-O-phosphonato-beta-D-fructofuranose <-> Glycerone-phosphate + Glyceraldehyde3-phosphate  (stroma_0)
   Genes: 28623.m000391 or 30154.m001149 or 30131.m007128 or 29988.m000122 or 29660.m000779 or 29092.m000460

44. D glyceraldehyde 3 phosphate aldose ketose isomerase d0, EC 5.3.1.1
   Glyceraldehyde3-phosphate <-> Glycerone-phosphate  (stroma_0)
   Genes: 27383.m000156 or 29711.m000323

45. beta D Fructose 1 6 bisphosphate 1 phosphohydrolase d0, EC 3.1.3.11
   H2O + 1,6-di-O-phosphonato-beta-D-fructofuranose <-> Phosphate + 6-O-phosphonato-beta-D-fructofuranose  (stroma_0)
   Genes: 29576.m000229 or 29506.m000172 or 27798.m000608

Subsystem: Glycolysis / Gluconeogenesis